Pathway: Glycerolipid metabolism - Thermotoga sp. 2812B
KEGG pathway thq00561
Organism: Thermotoga sp. 2812B (Prokaryotes > Bacteria > Thermotogota > Thermotoga)
Genes are placed on KEGG's reference pathway by orthology. The organism may not use every step.
Class: Metabolism > Lipid metabolism

Reactions
  1-Acyl-sn-glycerol 3-phosphate => Phosphatidate. Phosphatidate + CoA <=> 1-Acyl-sn-glycerol 3-phosphate + Acyl-CoA (R02241, EC 2.3.1.51). Catalysed by 1-acyl-sn-glycerol-3-phosphate acyltransferase: T2812B_05690.
  Glycerol => sn-Glycerol 3-phosphate. ATP + Glycerol <=> ADP + sn-Glycerol 3-phosphate (R00847, EC 2.7.1.30). Catalysed by glycerol kinase: T2812B_07040, T2812B_09135.
  Acyl phosphate + sn-Glycerol 3-phosphate => 1-Acyl-sn-glycerol 3-phosphate. Acyl phosphate + sn-Glycerol 3-phosphate <=> 1-Acyl-sn-glycerol 3-phosphate + Orthophosphate (R12241, EC 2.3.1.275). Catalysed by acyl phosphate:glycerol-3-phosphate acyltransferase: T2812B_06955.
  Diglucosyldiacylglycerol => Glycerophosphoglycoglycerolipid. Phosphatidylglycerol + Diglucosyldiacylglycerol <=> 1,2-Diacyl-sn-glycerol + Glycerophosphoglycoglycerolipid (R05081, EC 2.7.8.20). Catalysed by lipoteichoic acid synthase: T2812B_05635.
  Digalactosyl-diacylglycerol => 1,2-Diacyl-3-beta-D-galactosyl-sn-glycerol. Digalactosyl-diacylglycerol + H2O <=> 1,2-Diacyl-3-beta-D-galactosyl-sn-glycerol + D-Galactose (R04470, EC 3.2.1.22). Catalysed by alpha-galactosidase: T2812B_08045.
  alpha-Kojibiosyldiacylglycerol => Glycerophosphoglycoglycerolipid. Phosphatidylglycerol + alpha-Kojibiosyldiacylglycerol <=> 1,2-Diacyl-sn-glycerol + Glycerophosphoglycoglycerolipid (R10849, EC 2.7.8.20). Catalysed by lipoteichoic acid synthase: T2812B_05635.
  Glycerol <=> Glycerone. Glycerol + NAD+ <=> Glycerone + NADH + H+ (R01034, EC 1.1.1.6). Catalysed by glycerol dehydrogenase: gldA (T2812B_02625).
  D-Glycerate => 2-Phospho-D-glycerate. D-Glycerate + ATP <=> 2-Phospho-D-glycerate + ADP (R08572, EC 2.7.1.165). Catalysed by glycerate 2-kinase: T2812B_06260.
  Acyl-[acyl-carrier protein] => Acyl phosphate. Acyl-[acyl-carrier protein] + Orthophosphate <=> Acyl phosphate + Acyl-carrier protein (R12240, EC 2.3.1.274). Catalysed by phosphate acyltransferase: T2812B_04055.
